One subsystem of SRR9220801.asm1 (Gibbons-Lab/2021_microbiome_course_data), a genome-scale metabolic model of an organism or community that the file does not name: 3 reactions and 10 genes.
The model file names no subsystems; reactions are grouped by the subsystem or pathway that their identifiers have in BiGG, VMH, KEGG or MetaCyc, so a group may be only a fragment of its pathway.

- H+ [extracellular space] + Potassium [cytosol] → H+ [cytosol] + Potassium [extracellular space]. Potassium transport out via proton antiport, encoded by k141_109_1.
- Nitrite [cytosol] ⇌ Nitrite [extracellular space]. Nitrite transport, extracellular, encoded by k141_115_42 or k141_115_61 or k141_222_30 or k141_45_5 or k141_57_12.
- Zinc [extracellular space] → Zinc [cytosol]. Cation Diffusion Facilitator (Cdf) Tcdb:2.A.4.2.3, encoded by k141_142_12 or k141_35_34 or k141_75_16 or k141_98_50.

Genes: k141_109_1, k141_115_42, k141_115_61, k141_222_30, k141_45_5, k141_57_12, k141_142_12, k141_35_34, k141_75_16, k141_98_50

Subsystem: Channel-type facilitator